One subsystem of Path2Models BMID000000142249, a genome-scale metabolic model of Bacillus subtilis subsp. subtilis 6051-HGW: 18 reactions and 20 genes.
The model assigns no subsystems; reactions are grouped by the KEGG pathway of their KEGG reaction, so a group may be only a fragment of its pathway. Arrows are two-way because the pipeline did not curate directions.

reaction | equation | compartment | EC | gene rule | PMID
D-fructose-1,6-bisphosphate D-glyceraldehyde-3-phosphate-lyase (glycerone-phosphate-forming) | D-fructofuranose 1,6-bisphosphate(4-) <=> D-glyceraldehyde 3-phosphate + glycerone phosphate | intracellular | 4.1.2.13 | BSU6051_37120 | -
D-glyceraldehyde-3-phosphate:NAD+ oxidoreductase (phosphorylating) | H(+) + NADH(2-) + 3-phosphonato-D-glyceroyl phosphate(4-) <=> D-glyceraldehyde 3-phosphate + NAD(+) + phosphate | intracellular | 1.2.1.12, 1.2.1.13, 1.2.1.59 | BSU6051_29020 or BSU6051_33940 | -
D-glyceraldehyde-3-phosphate aldose-ketose-isomerase | glycerone phosphate <=> D-glyceraldehyde 3-phosphate | intracellular | 5.3.1.1 | BSU6051_33920 | -
Sedoheptulose-7-phosphate:D-glyceraldehyde-3-phosphate glycolaldehyde transferase | sedoheptulose 7-phosphate(2-) + D-glyceraldehyde 3-phosphate <=> D-xylulose 5-phosphate(2-) + D-ribose 5-phosphate | intracellular | 2.2.1.1 | BSU6051_17890 | -
D-ribose-5-phosphate aldose-ketose-isomerase | D-ribulose 5-phosphate(2-) <=> D-ribose 5-phosphate | intracellular | 5.3.1.20, 5.3.1.6 | BSU6051_36920 | -
D-Ribulose-5-phosphate 3-epimerase | D-xylulose 5-phosphate(2-) <=> D-ribulose 5-phosphate(2-) | intracellular | 5.1.3.1 | BSU6051_15790 | -
D-Fructose 6-phosphate:D-glyceraldehyde-3-phosphate glycolaldehyde transferase | D-xylulose 5-phosphate(2-) + D-erythrose 4-phosphate(2-) <=> D-glyceraldehyde 3-phosphate + beta-D-fructofuranose 6-phosphate(2-) | intracellular | 2.2.1.1 | BSU6051_17890 | -
D-glyceraldehyde-3-phosphate:NADP+ oxidoreductase (phosphorylating) | H(+) + 3-phosphonato-D-glyceroyl phosphate(4-) + NADPH <=> NADP(+) + D-glyceraldehyde 3-phosphate + phosphate | intracellular | 1.2.1.13, 1.2.1.59 | BSU6051_29020 or BSU6051_33940 | -
(S)-malate:NADP+ oxidoreductase | H(+) + oxaloacetate + NADPH <=> NADP(+) + (S)-malate | intracellular | 1.1.1.299, 1.1.1.82 | BSU6051_29120 | -
(S)-malate:NAD+ oxidoreductase | H(+) + NADH(2-) + oxaloacetate <=> NAD(+) + (S)-malate | intracellular | 1.1.1.299, 1.1.1.37, 1.1.1.38 | BSU6051_29120 | -
(S)-malate:NAD+ oxidoreductase (decarboxylating) | NAD(+) + (S)-malate <=> NADH(2-) + CO(2) + pyruvate | intracellular | 1.1.1.38, 1.1.1.39, 1.1.1.40, 4.1.1.3 | BSU6051_23550 or BSU6051_29220 or BSU6051_29880 or BSU6051_37050 | -
ATP:oxaloacetate carboxy-lyase (transphosphorylating;phosphoenolpyruvate-forming) | CO(2) + ADP + phosphoenolpyruvate <=> ATP + oxaloacetate | intracellular | 4.1.1.49 | BSU6051_30560 | -
L-Aspartate:2-oxoglutarate aminotransferase | oxaloacetate + L-glutamate <=> 2-oxoglutarate + L-aspartate(1-) | intracellular | 2.6.1.1 | BSU6051_09570 or BSU6051_22370 | -
L-Alanine:2-oxoglutarate aminotransferase | pyruvate + L-glutamate <=> 2-oxoglutarate + L-alanine zwitterion | intracellular | 2.6.1.2 | BSU6051_31930 or BSU6051_09570 or BSU6051_22370 | -
phosphate:oxaloacetate carboxy-lyase (adding phosphate;phosphoenolpyruvate-forming) | H(+) + oxaloacetate + phosphate <=> CO(2) + H2O + phosphoenolpyruvate | intracellular | 4.1.1.31 | BSU6051_30560 | -
D-Fructose-1,6-bisphosphate 1-phosphohydrolase | H2O + D-fructofuranose 1,6-bisphosphate(4-) <=> beta-D-fructofuranose 6-phosphate(2-) + phosphate | intracellular | 3.1.3.11 | BSU6051_37090 or BSU6051_40190 or BSU6051_29190 | -
Sedoheptulose 1,7-bisphosphate D-glyceraldehyde-3-phosphate-lyase | D-erythrose 4-phosphate(2-) + glycerone phosphate <=> sedoheptulose 1,7-bisphosphate(4-) | intracellular | 4.1.2.-, 4.1.2.13 | BSU6051_37120 | -
ATP:3-phospho-D-glycerate 1-phosphotransferase | 3-phosphonato-D-glyceroyl phosphate(4-) + ADP <=> 3-phospho-D-glycerate + ATP | intracellular | 2.7.2.3 | BSU6051_33930 | -

Genes: BSU6051_37120, BSU6051_29020, BSU6051_33940, BSU6051_33920, BSU6051_37090, BSU6051_40190, BSU6051_29190, BSU6051_33930, BSU6051_30560, BSU6051_29120, BSU6051_17890, BSU6051_36920, BSU6051_15790, BSU6051_09570, BSU6051_22370, BSU6051_23550, BSU6051_29220, BSU6051_29880, BSU6051_37050, BSU6051_31930

Subsystem: Carbon fixation in photosynthetic organisms